A KEGG organism pathway
Organism: Pseudorca crassidens (false killer whale)
Projected from a reference pathway through KEGG orthologs, so not all of it need apply to this organism.
Only part of this genome's gene assignments is listed here.

[Reaction sequence 1 (genes listed for only part of it)]
1. Oxaloacetate + Acetyl-CoA => Citrate. Reaction R00351.
2. Citrate => Isocitrate. Citrate <=> cis-Aconitate + H2O (R01325, EC 4.2.1.3). Catalysed by aconitate hydratase: ACO2 (137202524), ACO1 (137227923). Then: Isocitrate <=> cis-Aconitate + H2O (R01900, EC 4.2.1.3). Catalysed by aconitate hydratase: ACO2, ACO1. Alternatively: Citrate <=> Isocitrate (R01324, EC 4.2.1.3). Catalysed by aconitate hydratase: ACO2, ACO1.
3. Isocitrate => 2-Oxoglutarate. Isocitrate + NAD+ <=> 2-Oxoglutarate + CO2 + NADH + H+ (R00709, EC 1.1.1.41). Catalysed by isocitrate dehydrogenase (NAD+): IDH3B (137207621), IDH3G (137217142), IDH3A (137232747).

[Further reactions]
- Links 2-Oxoglutarate + L-Phenylalanine and L-Glutamate + Phenylpyruvate. L-Phenylalanine + 2-Oxoglutarate <=> Phenylpyruvate + L-Glutamate (R00694, EC 2.6.1.1). Catalysed by aspartate aminotransferase, mitochondrial: GOT2 (137214972).
- Links 2-Oxoglutarate + L-Tyrosine and L-Glutamate + 3-(4-Hydroxyphenyl)pyruvate. L-Tyrosine + 2-Oxoglutarate <=> 3-(4-Hydroxyphenyl)pyruvate + L-Glutamate (R00734, EC 2.6.1.1). Catalysed by aspartate aminotransferase, mitochondrial: GOT2.
- 2-Oxoglutarate => Succinyl-CoA. 2-Oxoglutarate + CoA + NAD+ <=> Succinyl-CoA + CO2 + NADH + H+ (R08549, EC 1.2.1.105). Catalysed by 2-oxoglutarate dehydrogenase E1 component: OGDHL (137209071), OGDH (137228813); dihydrolipoyl dehydrogenase: DLD (137228869).
- 2-Oxoadipate => Glutaryl-CoA. 2-Oxoadipate + CoA + NAD+ <=> Glutaryl-CoA + CO2 + NADH + H+ (R01933, EC 1.2.1.-). Catalysed by dihydrolipoyl dehydrogenase: DLD.
- 2-Oxoadipate <=> L-2-Aminoadipate. L-2-Aminoadipate + 2-Oxoglutarate <=> 2-Oxoadipate + L-Glutamate (R01939, EC 2.6.1.39). Catalysed by kynurenine/2-aminoadipate aminotransferase: LOC137228227 (137228227), LOC137228228 (137228228).
- Pyruvate => Acetyl-CoA. Pyruvate + CoA + NAD+ <=> Acetyl-CoA + CO2 + NADH + H+ (R00209, EC 1.2.1.104). Catalysed by pyruvate dehydrogenase E1 component subunit beta: PDHB (137232587); dihydrolipoyl dehydrogenase: DLD.
- 3-Methyl-2-oxobutanoic acid => 2-Methylpropanoyl-CoA. 3-Methyl-2-oxobutanoic acid + CoA + NAD+ <=> 2-Methylpropanoyl-CoA + CO2 + NADH + H+ (R01210, EC 1.2.1.25). Catalysed by 2-oxoisovalerate dehydrogenase E1 component subunit alpha: BCKDHA (137215095); dihydrolipoyl dehydrogenase: DLD.
- (S)-3-Methyl-2-oxopentanoic acid => (S)-2-Methylbutanoyl-CoA. (S)-3-Methyl-2-oxopentanoic acid + CoA + NAD+ <=> (S)-2-Methylbutanoyl-CoA + CO2 + NADH + H+ (R03171, EC 1.2.1.25). Catalysed by 2-oxoisovalerate dehydrogenase E1 component subunit alpha: BCKDHA; dihydrolipoyl dehydrogenase: DLD.
- Oxaloacetate <=> L-Aspartate. L-Aspartate + 2-Oxoglutarate <=> Oxaloacetate + L-Glutamate (R00355, EC 2.6.1.1). Catalysed by aspartate aminotransferase, mitochondrial: GOT2.
- 4-Methyl-2-oxopentanoate => 3-Methylbutanoyl-CoA. 4-Methyl-2-oxopentanoate + CoA + NAD+ <=> 3-Methylbutanoyl-CoA + CO2 + NADH + H+ (R01651, EC 1.2.1.25). Catalysed by 2-oxoisovalerate dehydrogenase E1 component subunit alpha: BCKDHA; dihydrolipoyl dehydrogenase: DLD.
- L-Alanine <=> Pyruvate. L-Alanine + Glyoxylate <=> Pyruvate + Glycine (R00369, EC 2.6.1.44). Catalysed by alanine-glyoxylate transaminase / serine-glyoxylate transaminase / serine-pyruvate transaminase: AGXT (137226011).

Name of this pathway: 2-Oxocarboxylic acid metabolism - Pseudorca crassidens (false killer whale)
KEGG pathway pcrs01210
Class: Pathway map
